A KEGG organism pathway
Organism: Parabacteroides sp. CT06 (Prokaryotes > Bacteria > Bacteroidota > Parabacteroides) (part 5 of 7)
Projected from a reference pathway through KEGG orthologs, so not all of it need apply to this organism.

[Further reactions]
- Pyruvate <=> L-Cysteine. L-Cysteine + H2O <=> Hydrogen sulfide + Pyruvate + Ammonia (R00782, EC 4.4.1.13). Catalysed by cysteine-S-conjugate beta-lyase: CI960_08625, CI960_16825.
- L-Cystine <=> Thiocysteine. L-Cystine + H2O <=> Pyruvate + Ammonia + Thiocysteine (R02408, EC 4.4.1.13). Catalysed by cysteine-S-conjugate beta-lyase: CI960_08625, CI960_16825.
- L-Cysteate <=> 3-Sulfopyruvate. L-Cysteate + 2-Oxoglutarate <=> 3-Sulfopyruvate + L-Glutamate (R02433, EC 2.6.1.1). Catalysed by aspartate aminotransferase: CI960_00505, CI960_16560.
- D-Alanine <=> D-Alanyl-D-alanine. ATP + 2 D-Alanine <=> ADP + Orthophosphate + D-Alanyl-D-alanine (R01150, EC 6.3.2.4). Catalysed by D-alanine-D-alanine ligase: CI960_19595.
- Pyruvate <=> Acetate. Pyruvate + Ubiquinone + H2O <=> Acetate + Ubiquinol + CO2 (R03145, EC 1.2.5.1). Catalysed by pyruvate dehydrogenase (quinone): CI960_08650.
- 3-Sulfinylpyruvate <=> 3-Sulfino-L-alanine. 3-Sulfino-L-alanine + 2-Oxoglutarate <=> 3-Sulfinylpyruvate + L-Glutamate (R02619, EC 2.6.1.1). Catalysed by aspartate aminotransferase: CI960_00505, CI960_16560.
- 3-Sulfino-L-alanine <=> Sulfur dioxide. 3-Sulfino-L-alanine <=> L-Alanine + Sulfur dioxide (R00863, EC 4.1.1.12). Catalysed by aspartate 4-decarboxylase: CI960_09080.
- 3-Sulfino-L-alanine <=> Hypotaurine. 3-Sulfino-L-alanine <=> Hypotaurine + CO2 (R02466, EC 4.1.1.15). Catalysed by glutamate decarboxylase: CI960_08020.
- Taurine <=> L-Cysteate. L-Cysteate <=> Taurine + CO2 (R01682, EC 4.1.1.15). Catalysed by glutamate decarboxylase: CI960_08020.
- Mercaptopyruvate <=> L-Cysteine. L-Cysteine + 2-Oxoglutarate <=> Mercaptopyruvate + Glutamate (R00896, EC 2.6.1.1). Catalysed by aspartate aminotransferase: CI960_00505, CI960_16560.
- Methylglyoxal <=> Hydroxyacetone. Methylglyoxal + NADPH + H+ <=> Hydroxyacetone + NADP+ (R02528, EC 1.1.1.-). Catalysed by NADP-dependent alcohol dehydrogenase: CI960_06865, CI960_07435.
- Phosphoenolpyruvate <=> Pyruvate. Nucleoside triphosphate + Pyruvate <=> NDP + Phosphoenolpyruvate (R02320, EC 2.7.1.40). Catalysed by pyruvate kinase: pyk.
- Oxaloacetate <=> L-Aspartate. L-Aspartate + H2O + Oxygen <=> Oxaloacetate + Ammonia + Hydrogen peroxide (R00357, EC 1.4.3.16). Catalysed by L-aspartate oxidase: CI960_21340.
- Oxaloacetate <=> Pyruvate. Oxaloacetate + 2 Sodium cation <=> Pyruvate + CO2 + 2 Sodium cation (R12212, EC 7.2.4.2). Catalysed by oxaloacetate decarboxylase (Na+ extruding) subunit alpha: CI960_06290; oxaloacetate decarboxylase (Na+ extruding) subunit gamma: CI960_19640; carboxybiotin decarboxylase: CI960_03915, CI960_19650.
- L-Threonine O-3-phosphate <=> D-1-Aminopropan-2-ol O-phosphate. L-Threonine O-3-phosphate <=> D-1-Aminopropan-2-ol O-phosphate + CO2 (R06530, EC 4.1.1.81). Catalysed by threonine-phosphate decarboxylase: CI960_17880.
- 2-Oxoglutarate <=> Succinyl-CoA. 2-Oxoglutarate + CoA + NAD+ <=> Succinyl-CoA + CO2 + NADH + H+ (R08549, EC 1.2.1.105). Catalysed by dihydrolipoyl dehydrogenase: lpdA; 2-oxoglutarate dehydrogenase E2 component (dihydrolipoamide succinyltransferase): CI960_07390.
- D-Glutamate <=> D-Glutamine. D-Glutamine + H2O <=> D-Glutamate + Ammonia (R01579, EC 3.5.1.2). Catalysed by glutaminase: CI960_08015.
- 5'-Methylthioadenosine <=> 5'-S-Methyl-5'-thioinosine. 5'-Methylthioadenosine + H2O <=> 5'-S-Methyl-5'-thioinosine + Ammonia (R09660, EC 3.5.4.31). Catalysed by 5-methylthioadenosine/S-adenosylhomocysteine deaminase: CI960_09135.
- (9Z,12Z,15Z)-Octadecatrienoic acid <=> Phosphatidylcholine. Phosphatidylcholine + H2O <=> 1-Acyl-sn-glycero-3-phosphocholine + (9Z,12Z,15Z)-Octadecatrienoic acid (R07859, EC 3.1.1.4). Catalysed by phospholipase A1/A2: CI960_03480.
- (9Z,12Z,15Z)-Octadecatrienoic acid <=> Phosphatidylcholine. Phosphatidylcholine + H2O <=> 2-Acyl-sn-glycero-3-phosphocholine + (9Z,12Z,15Z)-Octadecatrienoic acid (R07860, EC 3.1.1.32). Catalysed by phospholipase A1/A2: CI960_03480.
- Mandelonitrile <=> Prunasin. Prunasin + H2O <=> Mandelonitrile + D-Glucose (R02558, EC 3.2.1.21). Catalysed by beta-glucosidase: CI960_09755, CI960_13190, CI960_18370, CI960_21525, CI960_21530, CI960_21715.
- Prunasin <=> Amygdalin. Prunasin + D-Glucose <=> Amygdalin + H2O (R02985, EC 3.2.1.21). Catalysed by beta-glucosidase: CI960_09755, CI960_13190, CI960_18370, CI960_21525, CI960_21530, CI960_21715.
- Isoquercitrin <=> Rutin. Rutin + H2O <=> Isoquercitrin + beta-L-Rhamnose (R13063, EC 3.2.1.40). Catalysed by alpha-L-rhamnosidase: CI960_06400, CI960_10755, CI960_10760, CI960_10765, CI960_13240, CI960_18300, CI960_21950.
- Quercetin <=> Isoquercitrin. Isoquercitrin + H2O <=> Quercetin + beta-D-Glucose (R13065, EC 3.2.1.21). Catalysed by beta-glucosidase: CI960_09755, CI960_13190, CI960_18370, CI960_21525, CI960_21530, CI960_21715.
- Glycerone phosphate <=> Methylglyoxal. Glycerone phosphate <=> Methylglyoxal + Orthophosphate (R01016, EC 4.2.3.3). Catalysed by methylglyoxal synthase: CI960_00585, CI960_16735.
- D-Fructose 6-phosphate <=> D-Fructose 1,6-bisphosphate. Diphosphate + D-Fructose 6-phosphate <=> Orthophosphate + D-Fructose 1,6-bisphosphate (R00764, EC 2.7.1.90). Catalysed by diphosphate-dependent phosphofructokinase: CI960_11845; ATP-dependent phosphofructokinase / diphosphate-dependent phosphofructokinase: CI960_20400.
- GTP <=> Guanosine 3'-diphosphate 5'-triphosphate. ATP + GTP <=> AMP + Guanosine 3'-diphosphate 5'-triphosphate (R00429, EC 2.7.6.5). Catalysed by GTP diphosphokinase / guanosine-3',5'-bis(diphosphate) 3'-diphosphatase: CI960_16695, CI960_18945.
- Guanosine 3',5'-bis(diphosphate) <=> GDP. Guanosine 3',5'-bis(diphosphate) + H2O <=> GDP + Diphosphate (R00336, EC 3.1.7.2). Catalysed by GTP diphosphokinase / guanosine-3',5'-bis(diphosphate) 3'-diphosphatase: CI960_16695, CI960_18945.
- GDP <=> GTP. GTP + Pyruvate <=> GDP + Phosphoenolpyruvate (R00430, EC 2.7.1.40). Catalysed by pyruvate kinase: pyk.
- GTP <=> 3',5'-Cyclic GMP. GTP <=> 3',5'-Cyclic GMP + Diphosphate (R00434, EC 4.6.1.1). Catalysed by adenylate cyclase: CI960_01925.
- Guanine <=> GMP. GMP + Diphosphate <=> Guanine + 5-Phospho-alpha-D-ribose 1-diphosphate (R01229, EC 2.4.2.22, 2.4.2.8). Catalysed by hypoxanthine phosphoribosyltransferase: hpt (CI960_14595); xanthine phosphoribosyltransferase: xpt (CI960_11755).
- Xanthine <=> Xanthosine 5'-phosphate. Xanthosine 5'-phosphate + Diphosphate <=> Xanthine + 5-Phospho-alpha-D-ribose 1-diphosphate (R02142, EC 2.4.2.22, 2.4.2.8). Catalysed by hypoxanthine phosphoribosyltransferase: hpt; xanthine phosphoribosyltransferase: xpt.
- Xanthosine 5'-phosphate <=> Xanthosine. Xanthosine 5'-phosphate + H2O <=> Xanthosine + Orthophosphate (R02719, EC 3.1.3.5). Catalysed by 5'/3'-nucleotidase: CI960_19385; 5'-nucleotidase / UDP-sugar diphosphatase: CI960_11405.
- Xanthosine <=> Xanthine. Xanthosine + Orthophosphate <=> Xanthine + alpha-D-Ribose 1-phosphate (R02297, EC 2.4.2.1). Catalysed by purine-nucleoside phosphorylase: CI960_09140.
- dGTP <=> dGMP. dGTP + H2O <=> dGMP + Diphosphate (R01855, EC 3.6.1.-). Catalysed by XTP/dITP diphosphohydrolase: CI960_21225.
- dGTP <=> Deoxyguanosine. dGTP + H2O <=> Deoxyguanosine + Triphosphate (R01856, EC 3.1.5.1). Catalysed by dGTPase: CI960_22985.
- Deoxyguanosine <=> dGMP. dGMP + H2O <=> Deoxyguanosine + Orthophosphate (R01968, EC 3.1.3.5). Catalysed by 5'/3'-nucleotidase: CI960_19385; 5'-nucleotidase / UDP-sugar diphosphatase: CI960_11405.
- Deoxyguanosine <=> Guanine. Deoxyguanosine + Orthophosphate <=> Guanine + 2-Deoxy-D-ribose 1-phosphate (R01969, EC 2.4.2.1). Catalysed by purine-nucleoside phosphorylase: CI960_09140.
- GTP <=> dGTP. GTP + Formate <=> dGTP + CO2 + H2O (R11633, EC 1.1.98.6). Catalysed by ribonucleoside-triphosphate reductase (formate): nrdD (CI960_00125).
- Dihydrofolate <=> Folate. Dihydrofolate + NAD+ <=> Folate + NADH + H+ (R02235, EC 1.5.1.3). Catalysed by dihydrofolate reductase: CI960_01880.
- Folate <=> Tetrahydrofolate. Tetrahydrofolate + 2 NAD+ <=> Folate + 2 NADH + 2 H+ (R00937, EC 1.5.1.3). Catalysed by dihydrofolate reductase: CI960_01880.
- Tetrahydrofolate <=> Folinic acid. Folinic acid + L-Glutamate <=> Tetrahydrofolate + N-Formyl-L-glutamate (R03189, EC 2.1.2.5). Catalysed by glutamate formiminotransferase / 5-formyltetrahydrofolate cyclo-ligase: ftcD.
- Folinic acid <=> 5,10-Methenyltetrahydrofolate. ATP + Folinic acid + H+ <=> ADP + Orthophosphate + 5,10-Methenyltetrahydrofolate (R02301, EC 6.3.3.2). Catalysed by glutamate formiminotransferase / 5-formyltetrahydrofolate cyclo-ligase: ftcD; 5-formyltetrahydrofolate cyclo-ligase: CI960_04145.
- Tetrahydrofolate <=> 10-Formyltetrahydrofolate. L-Methionyl-tRNA + 10-Formyltetrahydrofolate <=> Tetrahydrofolate + N-Formylmethionyl-tRNA (R03940, EC 2.1.2.9). Catalysed by methionyl-tRNA formyltransferase: CI960_05580.
- Tetrahydrofolate <=> 5,10-Methenyltetrahydrofolate. 5'-Phosphoribosylglycinamide + 5,10-Methenyltetrahydrofolate + H2O <=> 5'-Phosphoribosyl-N-formylglycinamide + Tetrahydrofolate (R04326, EC 2.1.2.2). Catalysed by phosphoribosylglycinamide formyltransferase 1: CI960_20375.
- Folate <=> Tetrahydrofolate. Tetrahydrofolate + 2 NADP+ <=> Folate + 2 NADPH + 2 H+ (R00940, EC 1.5.1.3). Catalysed by dihydrofolate reductase: CI960_01880.
- Dihydrofolate <=> Folate. Dihydrofolate + NADP+ <=> Folate + NADPH + H+ (R02236, EC 1.5.1.3). Catalysed by dihydrofolate reductase: CI960_01880.
- L-Methionine <=> Methanethiol. O-Acetyl-L-homoserine + Methanethiol <=> L-Methionine + Acetate (R00651, EC 2.5.1.49). Catalysed by O-acetylhomoserine (thiol)-lyase: CI960_02020, CI960_18955.
- AMP <=> Adenine. AMP + H2O <=> Adenine + D-Ribose 5-phosphate (R00182, EC 3.2.2.4). Catalysed by AMP nucleosidase: CI960_09295.
- Adenosine <=> Adenine. Adenosine + Orthophosphate <=> Adenine + alpha-D-Ribose 1-phosphate (R01561, EC 2.4.2.1). Catalysed by purine-nucleoside phosphorylase: CI960_09140; purine-nucleoside/S-methyl-5'-thioadenosine phosphorylase / adenosine deaminase: CI960_14580.
- ATP <=> 3',5'-Cyclic AMP. ATP <=> 3',5'-Cyclic AMP + Diphosphate (R00089, EC 4.6.1.1). Catalysed by adenylate cyclase: CI960_01925.
- dATP <=> dADP. dATP + Pyruvate <=> dADP + Phosphoenolpyruvate (R01138, EC 2.7.1.40). Catalysed by pyruvate kinase: pyk.
- dADP <=> dAMP. ATP + dAMP <=> ADP + dADP (R01547, EC 2.7.4.3). Catalysed by adenylate kinase: CI960_14590.
- dAMP <=> Deoxyadenosine. dAMP + H2O <=> Deoxyadenosine + Orthophosphate (R02088, EC 3.1.3.5). Catalysed by 5'/3'-nucleotidase: CI960_19385; 5'-nucleotidase / UDP-sugar diphosphatase: CI960_11405.
- Deoxyadenosine <=> Adenine. Deoxyadenosine + Orthophosphate <=> Adenine + 2-Deoxy-D-ribose 1-phosphate (R02557, EC 2.4.2.1). Catalysed by purine-nucleoside phosphorylase: CI960_09140.
- ATP <=> dATP. ATP + Formate <=> dATP + CO2 + H2O (R11634, EC 1.1.98.6). Catalysed by ribonucleoside-triphosphate reductase (formate): nrdD.
- L-Methionine <=> L-Methionine S-oxide. L-Methionine + Thioredoxin disulfide + H2O <=> L-Methionine S-oxide + Thioredoxin (R02025, EC 1.8.4.14). Catalysed by L-methionine (R)-S-oxide reductase: CI960_09645.
- Cob(I)yrinate a,c diamide <=> Adenosyl cobyrinate a,c diamide. Cob(I)yrinate a,c diamide + ATP <=> Adenosyl cobyrinate a,c diamide + Triphosphate (R05220, EC 2.5.1.17). Catalysed by cob(I)alamin adenosyltransferase: CI960_09910, CI960_22635.
- Hypoxanthine <=> Adenine. Adenine + H2O <=> Hypoxanthine + Ammonia (R01244, EC 3.5.4.2). Catalysed by adenine deaminase: ade (CI960_21065).
- Hypoxanthine <=> Deoxyinosine. Deoxyinosine + Orthophosphate <=> Hypoxanthine + 2-Deoxy-D-ribose 1-phosphate (R02748, EC 2.4.2.1). Catalysed by purine-nucleoside phosphorylase: CI960_09140.
- IMP <=> Hypoxanthine. IMP + Diphosphate <=> Hypoxanthine + 5-Phospho-alpha-D-ribose 1-diphosphate (R01132, EC 2.4.2.8). Catalysed by hypoxanthine phosphoribosyltransferase: hpt.
- Dimethylallyl diphosphate <=> tRNA containing 6-isopentenyladenosine. Dimethylallyl diphosphate + tRNA adenine <=> Diphosphate + tRNA containing 6-isopentenyladenosine (R01122, EC 2.5.1.75). Catalysed by tRNA dimethylallyltransferase: CI960_04850, CI960_16990.
- 3-Methyl-2-oxobutanoic acid <=> [Dihydrolipoyllysine-residue (2-methylpropanoyl)transferase] S-(2-methylpropanoyl)dihydrolipoyllysine. 3-Methyl-2-oxobutanoic acid + Enzyme N6-(lipoyl)lysine <=> [Dihydrolipoyllysine-residue (2-methylpropanoyl)transferase] S-(2-methylpropanoyl)dihydrolipoyllysine + CO2 (R01701, EC 1.2.4.4). Catalysed by 2-oxoisovalerate dehydrogenase E1 component: CI960_07385.
- 2-Oxobutanoate <=> Propanoyl-CoA. 2-Oxobutanoate + CoA <=> Propanoyl-CoA + Formate (R06987, EC 2.3.1.54). Catalysed by formate C-acetyltransferase: pflB.
- 2-Oxobutanoate <=> 2-(alpha-Hydroxypropyl)thiamine diphosphate. 2-Oxobutanoate + Thiamin diphosphate <=> 2-(alpha-Hydroxypropyl)thiamine diphosphate + CO2 (R10996, EC 1.2.4.4). Catalysed by 2-oxoisovalerate dehydrogenase E1 component: CI960_07385.
- 2-(alpha-Hydroxypropyl)thiamine diphosphate <=> Enzyme N6-(S-propyldihydrolipoyl)lysine. 2-(alpha-Hydroxypropyl)thiamine diphosphate + Enzyme N6-(lipoyl)lysine <=> Enzyme N6-(S-propyldihydrolipoyl)lysine + Thiamin diphosphate (R10997, EC 1.2.4.4). Catalysed by 2-oxoisovalerate dehydrogenase E1 component: CI960_07385.
- (S)-3-Methyl-2-oxopentanoic acid <=> [Dihydrolipoyllysine-residue (2-methylpropanoyl)transferase] S-(2-methylbutanoyl)dihydrolipoyllysine. (S)-3-Methyl-2-oxopentanoic acid + Enzyme N6-(lipoyl)lysine <=> [Dihydrolipoyllysine-residue (2-methylpropanoyl)transferase] S-(2-methylbutanoyl)dihydrolipoyllysine + CO2 (R04225, EC 1.2.4.4). Catalysed by 2-oxoisovalerate dehydrogenase E1 component: CI960_07385.
- alpha-D-Glucose <=> D-Fructose (R00878, EC 5.3.1.5). Catalysed by xylose isomerase: xylA (CI960_07835).
- D-Fructose <=> D-Fructose 6-phosphate. ATP + D-Fructose <=> ADP + D-Fructose 6-phosphate (R00760, EC 2.7.1.1, 2.7.1.4). Catalysed by hexokinase: CI960_09965; fructokinase: CI960_11660, CI960_20740, CI960_22965.
- D-Fructose 1-phosphate <=> Glycerone phosphate. D-Fructose 1-phosphate <=> Glycerone phosphate + D-Glyceraldehyde (R02568, EC 4.1.2.13). Catalysed by fructose-bisphosphate aldolase, class II: fba; fructose-bisphosphate aldolase, class I: CI960_00625, CI960_11645.
- alpha-D-Glucose <=> beta-D-Glucose (R01602, EC 5.1.3.3). Catalysed by aldose 1-epimerase: CI960_01890, CI960_06320.
- beta-D-Glucose <=> beta-D-Glucose 6-phosphate. ATP + beta-D-Glucose <=> ADP + beta-D-Glucose 6-phosphate (R01600, EC 2.7.1.1, 2.7.1.2). Catalysed by hexokinase: CI960_09965; glucokinase: CI960_01060, CI960_05545, CI960_06515, CI960_14415, CI960_20625.
- alpha-D-Glucose <=> Dextrin. Dextrin + H2O <=> D-Glucose + Dextrin (R01791, EC 3.2.1.10). Catalysed by oligo-1,6-glucosidase: CI960_08345.
- CTP <=> CMP. CTP + H2O <=> CMP + Diphosphate (R00515, EC 3.6.1.-). Catalysed by nucleoside triphosphate pyrophosphatase: maf (CI960_03960).
- CMP <=> Cytidine. CMP + H2O <=> Cytidine + Orthophosphate (R00511, EC 3.1.3.5). Catalysed by 5'/3'-nucleotidase: CI960_19385; 5'-nucleotidase / UDP-sugar diphosphatase: CI960_11405.
- Cytidine <=> Uridine. Cytidine + H2O <=> Uridine + Ammonia (R01878, EC 3.5.4.5). Catalysed by cytidine deaminase: cdd (CI960_16920).
- CMP <=> Cytidine. ATP + Cytidine <=> ADP + CMP (R00513, EC 2.7.1.48). Catalysed by uridine kinase: CI960_07990, CI960_22030.
- CMP <=> Cytidine. UTP + Cytidine <=> UDP + CMP (R00516). Catalysed by uridine kinase: CI960_07990, CI960_22030.
- CMP <=> Cytidine. GTP + Cytidine <=> GDP + CMP (R00517, EC 2.7.1.48). Catalysed by uridine kinase: CI960_07990, CI960_22030.
- CMP <=> Cytidine. dATP + Cytidine <=> dADP + CMP (R01548). Catalysed by uridine kinase: CI960_07990, CI960_22030.
- CMP <=> Cytidine. dGTP + Cytidine <=> dGDP + CMP (R02091). Catalysed by uridine kinase: CI960_07990, CI960_22030.
- CMP <=> Cytidine. dCTP + Cytidine <=> dCDP + CMP (R02371). Catalysed by uridine kinase: CI960_07990, CI960_22030.
- CMP <=> Cytidine. dUTP + Cytidine <=> dUDP + CMP (R02372). Catalysed by uridine kinase: CI960_07990, CI960_22030.
- CDP <=> CMP. ATP + CMP <=> ADP + CDP (R00512, EC 2.7.4.25). Catalysed by CMP/dCMP kinase: CI960_01835.
- dUMP <=> dCMP. dCMP + H2O <=> dUMP + Ammonia (R01663, EC 3.5.4.12). Catalysed by dCMP deaminase: CI960_04155.
- dUTP <=> UTP. UTP + Formate <=> dUTP + CO2 + H2O (R11635, EC 1.1.98.6). Catalysed by ribonucleoside-triphosphate reductase (formate): nrdD.
- CTP <=> dCTP. CTP + Formate <=> dCTP + CO2 + H2O (R11636, EC 1.1.98.6). Catalysed by ribonucleoside-triphosphate reductase (formate): nrdD.
- L-Lysine <=> (3S)-3,6-Diaminohexanoate (R00461, EC 5.4.3.2). Catalysed by lysine 2,3-aminomutase: CI960_06970.
- Glutaconyl-1-CoA <=> Crotonoyl-CoA. Glutaconyl-1-CoA <=> Crotonoyl-CoA + CO2 (R03028, EC 1.3.8.6, 7.2.4.5). Catalysed by carboxybiotin decarboxylase: CI960_03915, CI960_19650.
- L-Serine <=> Dehydroalanine. L-Serine <=> Dehydroalanine + H2O (R00590, EC 4.3.1.17). Catalysed by L-serine dehydratase: CI960_10890.
- L-Serine <=> 5,10-Methylenetetrahydromethanopterin. L-Serine + 5,6,7,8-Tetrahydromethanopterin <=> 5,10-Methylenetetrahydromethanopterin + Glycine + H2O (R09099, EC 2.1.2.1). Catalysed by glycine hydroxymethyltransferase: glyA.
- N-Acetyl-D-glucosamine <=> N-Acetyl-D-mannosamine (R01207, EC 5.1.3.8). Catalysed by N-acylglucosamine 2-epimerase: CI960_20945.
- Chitobiose <=> N-Acetyl-D-glucosamine. Chitobiose + H2O <=> 2 N-Acetyl-D-glucosamine (R00022, EC 3.2.1.52). Catalysed by hexosaminidase: CI960_03350, CI960_07280, CI960_10525, CI960_18855.
- Uroporphyrinogen I <=> Coproporphyrinogen I. Uroporphyrinogen I <=> Coproporphyrinogen I + 4 CO2 (R04972, EC 4.1.1.37). Catalysed by uroporphyrinogen decarboxylase: CI960_01960, CI960_01970.
- Hydroxyproline <=> L-1-Pyrroline-3-hydroxy-5-carboxylate. Hydroxyproline + NAD+ <=> L-1-Pyrroline-3-hydroxy-5-carboxylate + NADH + H+ (R03291, EC 1.5.1.2). Catalysed by pyrroline-5-carboxylate reductase: proC.
- Hydroxyproline <=> L-1-Pyrroline-3-hydroxy-5-carboxylate. Hydroxyproline + NADP+ <=> L-1-Pyrroline-3-hydroxy-5-carboxylate + NADPH + H+ (R03293, EC 1.5.1.2). Catalysed by pyrroline-5-carboxylate reductase: proC.
- Hydroxyproline <=> (S)-1-Pyrroline-5-carboxylate. Hydroxyproline <=> (S)-1-Pyrroline-5-carboxylate + H2O (R11819, EC 4.2.1.172). Catalysed by trans-4-hydroxy-L-proline dehydratase: CI960_07850.
- alpha-D-Ribose 1-phosphate <=> D-Ribose 5-phosphate (R01057, EC 5.4.2.2). Catalysed by phosphoglucomutase: CI960_16915.
- UMP <=> UTP. UTP + H2O <=> UMP + Diphosphate (R00662, EC 3.6.1.-). Catalysed by nucleoside triphosphate pyrophosphatase: maf.
- UMP <=> Uridine. UMP + H2O <=> Uridine + Orthophosphate (R00963, EC 3.1.3.5). Catalysed by 5'/3'-nucleotidase: CI960_19385; 5'-nucleotidase / UDP-sugar diphosphatase: CI960_11405.
- UMP <=> Uracil. UMP + Diphosphate <=> Uracil + 5-Phospho-alpha-D-ribose 1-diphosphate (R00966, EC 2.4.2.9). Catalysed by uracil phosphoribosyltransferase: CI960_09470.
- UMP <=> Uridine. UTP + Uridine <=> UDP + UMP (R00967). Catalysed by uridine kinase: CI960_07990, CI960_22030.
- UMP <=> Uridine. GTP + Uridine <=> GDP + UMP (R00968, EC 2.7.1.48). Catalysed by uridine kinase: CI960_07990, CI960_22030.
- UMP <=> Uridine. ITP + Uridine <=> IDP + UMP (R00970). Catalysed by uridine kinase: CI960_07990, CI960_22030.
- UMP <=> Uridine. dGTP + Uridine <=> dGDP + UMP (R01880). Catalysed by uridine kinase: CI960_07990, CI960_22030.
- UMP <=> Uridine. dTTP + Uridine <=> dTDP + UMP (R02097). Catalysed by uridine kinase: CI960_07990, CI960_22030.
- UMP <=> Uridine. dCTP + Uridine <=> dCDP + UMP (R02327). Catalysed by uridine kinase: CI960_07990, CI960_22030.
- UMP <=> Uridine. dUTP + Uridine <=> dUDP + UMP (R02332). Catalysed by uridine kinase: CI960_07990, CI960_22030.
- Thiamin diphosphate <=> Thiamin monophosphate. Thiamin diphosphate + H2O <=> Thiamin monophosphate + Orthophosphate (R00615, EC 3.6.1.-). Catalysed by ribosome biogenesis GTPase / thiamine phosphate phosphatase: rsgA.
- Thiamin diphosphate <=> Thiamin triphosphate. Thiamin diphosphate + ADP <=> Thiamin triphosphate + AMP (R11319, EC 2.7.4.3). Catalysed by adenylate kinase: CI960_14590.
- Inositol 1-phosphate <=> myo-Inositol. Inositol 1-phosphate + H2O <=> myo-Inositol + Orthophosphate (R01185, EC 3.1.3.25). Catalysed by myo-inositol-1(or 4)-monophosphatase: CI960_19555.
- myo-Inositol <=> 2,4,6/3,5-Pentahydroxycyclohexanone. myo-Inositol + NAD+ <=> 2,4,6/3,5-Pentahydroxycyclohexanone + NADH + H+ (R01183, EC 1.1.1.18). Catalysed by myo-inositol 2-dehydrogenase / D-chiro-inositol 1-dehydrogenase: CI960_09485.
- 2,4,6/3,5-Pentahydroxycyclohexanone <=> 3D-3,5/4-Trihydroxycyclohexane-1,2-dione. 2,4,6/3,5-Pentahydroxycyclohexanone <=> 3D-3,5/4-Trihydroxycyclohexane-1,2-dione + H2O (R02782, EC 4.2.1.44). Catalysed by inosose dehydratase: CI960_02445.
- 2-Polyprenyl-6-methoxy-1,4-benzoquinone <=> 2-Polyprenyl-3-methyl-6-methoxy-1,4-benzoquinone. 2-Polyprenyl-6-methoxy-1,4-benzoquinone + S-Adenosyl-L-methionine <=> 2-Polyprenyl-3-methyl-6-methoxy-1,4-benzoquinone + S-Adenosyl-L-homocysteine (R08774). Catalysed by demethylmenaquinone methyltransferase / 2-methoxy-6-polyprenyl-1,4-benzoquinol methylase: CI960_15045.
- Links Ubiquinol and Ubiquinone. 2 Ubiquinol + Oxygen + 4 H+ <=> 2 Ubiquinone + 2 H2O + 4 H+ (R11325, EC 7.1.1.7). Catalysed by cytochrome bd ubiquinol oxidase subunit I: CI960_19455; cytochrome bd ubiquinol oxidase subunit II: CI960_19460.
- Carboxynorspermidine <=> Norspermidine. Carboxynorspermidine <=> Norspermidine + CO2 (R09082, EC 4.1.1.96). Catalysed by carboxynorspermidine decarboxylase: nspC (CI960_08395).
- meso-2,6-Diaminoheptanedioate <=> UDP-N-acetylmuramoyl-L-alanyl-gamma-D-glutamyl-meso-2,6-diaminopimelate. ATP + UDP-N-acetylmuramoyl-L-alanyl-D-glutamate + meso-2,6-Diaminoheptanedioate <=> ADP + Orthophosphate + UDP-N-acetylmuramoyl-L-alanyl-gamma-D-glutamyl-meso-2,6-diaminopimelate (R02788, EC 6.3.2.13). Catalysed by UDP-N-acetylmuramoyl-L-alanyl-D-glutamate--2,6-diaminopimelate ligase: CI960_18705.
- UDP-N-acetylmuramoyl-L-alanyl-gamma-D-glutamyl-meso-2,6-diaminopimelate <=> UDP-N-acetylmuramoyl-L-alanyl-D-glutamyl-6-carboxy-L-lysyl-D-alanyl-D-alanine. ATP + UDP-N-acetylmuramoyl-L-alanyl-gamma-D-glutamyl-meso-2,6-diaminopimelate + D-Alanyl-D-alanine <=> ADP + Orthophosphate + UDP-N-acetylmuramoyl-L-alanyl-D-glutamyl-6-carboxy-L-lysyl-D-alanyl-D-alanine (R04617, EC 6.3.2.10). Catalysed by Alr-MurF fusion protein: CI960_23015; UDP-N-acetylmuramoyl-tripeptide--D-alanyl-D-alanine ligase: CI960_22925.
- UDP-N-acetylmuramoyl-L-alanyl-D-glutamyl-6-carboxy-L-lysyl-D-alanyl-D-alanine <=> Undecaprenyl-diphospho-N-acetylmuramoyl-L-alanyl-D-glutamyl-meso-2,6-diaminopimeloyl-D-alanyl-D-alanine. UDP-N-acetylmuramoyl-L-alanyl-D-glutamyl-6-carboxy-L-lysyl-D-alanyl-D-alanine + di-trans,poly-cis-Undecaprenyl phosphate <=> UMP + Undecaprenyl-diphospho-N-acetylmuramoyl-L-alanyl-D-glutamyl-meso-2,6-diaminopimeloyl-D-alanyl-D-alanine (R05630, EC 2.7.8.13). Catalysed by phospho-N-acetylmuramoyl-pentapeptide-transferase: CI960_18700.
- Undecaprenyl-diphospho-N-acetylmuramoyl-L-alanyl-D-glutamyl-meso-2,6-diaminopimeloyl-D-alanyl-D-alanine <=> Undecaprenyl-diphospho-N-acetylmuramoyl-(N-acetylglucosamine)-L-alanyl-D-glutamyl-meso-2,6-diaminopimeloyl-D-alanyl-D-alanine. Undecaprenyl-diphospho-N-acetylmuramoyl-L-alanyl-D-glutamyl-meso-2,6-diaminopimeloyl-D-alanyl-D-alanine + UDP-N-acetyl-alpha-D-glucosamine <=> Undecaprenyl-diphospho-N-acetylmuramoyl-(N-acetylglucosamine)-L-alanyl-D-glutamyl-meso-2,6-diaminopimeloyl-D-alanyl-D-alanine + UDP (R05032, EC 2.4.1.227). Catalysed by UDP-N-acetylglucosamine--N-acetylmuramyl-(pentapeptide) pyrophosphoryl-undecaprenol N-acetylglucosamine transferase: murG (CI960_18685).
- Sucrose <=> D-Glucose + D-Fructose. Sucrose + H2O <=> D-Fructose + D-Glucose (R00801, EC 3.2.1.10, 3.2.1.20). Catalysed by oligo-1,6-glucosidase: CI960_08345; alpha-glucosidase: CI960_00820, CI960_12325, CI960_20635.
- alpha,alpha-Trehalose <=> D-Glucose. alpha,alpha-Trehalose + H2O <=> 2 D-Glucose (R00010, EC 3.2.1.28). Catalysed by alpha,alpha-trehalase: CI960_02800.
- UDP-glucose <=> alpha,alpha'-Trehalose 6-phosphate. UDP-glucose + alpha-D-Glucose 6-phosphate <=> UDP + alpha,alpha'-Trehalose 6-phosphate (R02737, EC 2.4.1.15). Catalysed by trehalose 6-phosphate synthase/phosphatase: CI960_02805.
- alpha,alpha'-Trehalose 6-phosphate <=> alpha,alpha-Trehalose. alpha,alpha'-Trehalose 6-phosphate + H2O <=> alpha,alpha-Trehalose + Orthophosphate (R02778, EC 3.1.3.12). Catalysed by trehalose 6-phosphate synthase/phosphatase: CI960_02805.
- Cellobiose <=> D-Glucose. Cellobiose + H2O <=> 2 D-Glucose (R00306, EC 3.2.1.21). Catalysed by beta-glucosidase: CI960_09755, CI960_13190, CI960_18370, CI960_21525, CI960_21530, CI960_21715.
- Cellodextrin <=> Cellobiose. Cellodextrin + (n-2) H2O <=> (n-2) D-Glucose + Cellobiose (R02887, EC 3.2.1.21). Catalysed by beta-glucosidase: CI960_09755, CI960_13190, CI960_18370, CI960_21525, CI960_21530, CI960_21715.
- beta-D-Glucoside <=> D-Glucose. beta-D-Glucoside + H2O <=> D-Glucose + ROH (R03527, EC 3.2.1.21). Catalysed by beta-glucosidase: CI960_09755, CI960_13190, CI960_18370, CI960_21525, CI960_21530, CI960_21715.
- L-Xylulose <=> L-Xylulose 1-phosphate. ATP + L-Xylulose <=> ADP + L-Xylulose 1-phosphate (R01902, EC 2.7.1.5). Catalysed by rhamnulokinase: CI960_10785.
- L-Xylulose 1-phosphate <=> Glycolaldehyde. L-Xylulose 1-phosphate <=> Glycerone phosphate + Glycolaldehyde (R01785, EC 4.1.2.19). Catalysed by rhamnulose-1-phosphate aldolase: CI960_10770.
- Phenylacetyl-CoA <=> Phenylacetic acid. Phenylacetyl-CoA + H2O <=> Phenylacetic acid + CoA (R09840, EC 3.1.2.-). Catalysed by acyl-CoA thioesterase: CI960_20440.
- 3-Hydroxyanthranilate <=> Cinnavalininate. 2 3-Hydroxyanthranilate + 4 Oxygen <=> Cinnavalininate + 2 Superoxide + 2 Hydrogen peroxide + 2 H+ (R02670, EC 1.11.1.6). Catalysed by catalase: CI960_05590.
- Nicotinate D-ribonucleotide <=> Deamino-NAD+. Deamino-NAD+ + H2O <=> AMP + Nicotinate D-ribonucleotide (R03004, EC 3.6.1.22). Catalysed by NAD+ diphosphatase: CI960_00430.
- Nicotinate D-ribonucleotide <=> Nicotinate D-ribonucleoside. Nicotinate D-ribonucleotide + H2O <=> Nicotinate D-ribonucleoside + Orthophosphate (R03346, EC 3.1.3.5). Catalysed by 5'/3'-nucleotidase: CI960_19385; 5'-nucleotidase / UDP-sugar diphosphatase: CI960_11405.
- Nicotinate D-ribonucleoside <=> Nicotinate. Nicotinate D-ribonucleoside + Orthophosphate <=> Nicotinate + alpha-D-Ribose 1-phosphate + H+ (R02295, EC 2.4.2.1). Catalysed by purine-nucleoside phosphorylase: CI960_09140.
- NAD+ <=> NADP+. ATP + NAD+ <=> ADP + NADP+ (R00104, EC 2.7.1.23). Catalysed by NAD+ kinase: CI960_11980.
- NAD+ <=> Nicotinamide. NAD+ + Histone N6-acetyl-L-lysine + H2O <=> Nicotinamide + Histone-L-lysine + O-Acetyl-ADP-ribose + H+ (R10633, EC 2.3.1.286). Catalysed by NAD-dependent protein deacetylase/lipoamidase: CI960_19785.
- NAD+ <=> Nicotinamide. NAD+ + Protein N6-acetyl-L-lysine + H2O <=> Nicotinamide + Protein lysine + O-Acetyl-ADP-ribose + H+ (R10634, EC 2.3.1.286). Catalysed by NAD-dependent protein deacetylase/lipoamidase: CI960_19785.
- dGDP <=> dGTP. dGTP + Pyruvate <=> dGDP + Phosphoenolpyruvate (R01858, EC 2.7.1.40). Catalysed by pyruvate kinase: pyk.
- dGDP <=> dGMP. ATP + dGMP <=> ADP + dGDP (R02090, EC 2.7.4.8). Catalysed by guanylate kinase: CI960_03895.
- dCDP <=> dCMP. ATP + dCMP <=> ADP + dCDP (R01665, EC 2.7.4.25). Catalysed by CMP/dCMP kinase: CI960_01835.
- Links Enzyme N6-(lipoyl)lysine + 4-Methyl-2-oxopentanoate and [Dihydrolipoyllysine-residue (2-methylpropanoyl)transferase] S-(3-methylbutanoyl)dihydrolipoyllysine. 4-Methyl-2-oxopentanoate + Enzyme N6-(lipoyl)lysine <=> [Dihydrolipoyllysine-residue (2-methylpropanoyl)transferase] S-(3-methylbutanoyl)dihydrolipoyllysine + CO2 (R01702, EC 1.2.4.4). Catalysed by 2-oxoisovalerate dehydrogenase E1 component: CI960_07385.
- 1,4-beta-D-Mannan <=> D-Mannose. 1,4-beta-D-Mannan + (n-1) H2O <=> n D-Mannose (R01332, EC 3.2.1.78). Catalysed by mannan endo-1,4-beta-mannosidase: CI960_03410.
- L-Alanine <=> Pyruvate. L-Alanine + NAD+ + H2O <=> Pyruvate + Ammonia + NADH + H+ (R00396, EC 1.4.1.1). Catalysed by alanine dehydrogenase: ald (CI960_12590), CI960_20270.
- L-Alanine <=> L-Aspartate. L-Aspartate <=> L-Alanine + CO2 (R00397, EC 4.1.1.12). Catalysed by aspartate 4-decarboxylase: CI960_09080.
- L-Alanine <=> D-Alanine (R00401, EC 5.1.1.1). Catalysed by Alr-MurF fusion protein: CI960_23015.
- Indole <=> L-Tryptophan. L-Serine + Indole <=> L-Tryptophan + H2O (R00674, EC 4.2.1.20). Catalysed by tryptophan synthase alpha chain: CI960_06870; tryptophan synthase beta chain: trpB; tryptophan synthase beta chain: CI960_22365.
- Pyridoxal phosphate <=> Pyridoxamine phosphate. Pyridoxamine phosphate + H2O + Oxygen <=> Pyridoxal phosphate + Ammonia + Hydrogen peroxide (R00277, EC 1.4.3.5). Catalysed by pyridoxamine 5'-phosphate oxidase: pdxH.
- Pyridoxamine phosphate <=> Pyridoxamine. ATP + Pyridoxamine <=> ADP + Pyridoxamine phosphate (R02493, EC 2.7.1.35). Catalysed by pyridoxine kinase: CI960_05690.
- D-Gluconic acid <=> D-Glucono-1,5-lactone. D-Glucono-1,5-lactone + H2O <=> D-Gluconic acid (R01519, EC 3.1.1.17). Catalysed by gluconolactonase: CI960_19525.
- O-Phospho-L-serine <=> L-Cysteine. O-Phospho-L-serine + Hydrogen sulfide <=> L-Cysteine + Orthophosphate (R07274, EC 2.5.1.47). Catalysed by cysteine synthase: cysK.
- Thymidine <=> dTMP. ATP + Thymidine <=> ADP + dTMP (R01567, EC 2.7.1.21). Catalysed by thymidine kinase: CI960_07485.
- dTTP <=> dTMP. dTTP + H2O <=> dTMP + Diphosphate (R11323, EC 3.6.1.-). Catalysed by nucleoside triphosphate pyrophosphatase: maf.
- Thymidine <=> dTMP. dTMP + H2O <=> Thymidine + Orthophosphate (R01569, EC 3.1.3.5). Catalysed by 5'/3'-nucleotidase: CI960_19385; 5'-nucleotidase / UDP-sugar diphosphatase: CI960_11405.
- 7,8-Diaminononanoate <=> 8-Amino-7-(carboxyamino)nonanoate. 7,8-Diaminononanoate + CO2 <=> 8-Amino-7-(carboxyamino)nonanoate (R12933, EC 6.3.3.3). Catalysed by dethiobiotin synthetase: CI960_14695.
- Biotin <=> Biotinyl-5'-AMP. ATP + Biotin <=> Diphosphate + Biotinyl-5'-AMP (R01074, EC 6.3.4.15). Catalysed by BirA family transcriptional regulator, biotin operon repressor / biotin---[acetyl-CoA-carboxylase] ligase: CI960_19015.
- Biotinyl-5'-AMP <=> Holo-[carboxylase]. Biotinyl-5'-AMP + Apo-[carboxylase] <=> AMP + Holo-[carboxylase] (R05145, EC 6.3.4.15). Catalysed by BirA family transcriptional regulator, biotin operon repressor / biotin---[acetyl-CoA-carboxylase] ligase: CI960_19015.
- HCO3- <=> CO2. HCO3- + H+ <=> CO2 + H2O (R10092, EC 4.2.1.1). Catalysed by carbonic anhydrase: CI960_05445.
- Starch <=> Dextrin. Starch <=> Dextrin + Maltose (R02112, EC 3.2.1.1). Catalysed by alpha-amylase: CI960_08350; alpha-amylase: CI960_04175.
- Maltodextrin <=> Maltose. Maltodextrin + H2O <=> Maltose (R11262, EC 3.2.1.1). Catalysed by alpha-amylase: CI960_08350; alpha-amylase: CI960_04175.
- Maltose <=> D-Glucose. Maltose + H2O <=> 2 D-Glucose (R00028, EC 3.2.1.20). Catalysed by alpha-glucosidase: CI960_00820, CI960_12325, CI960_20635.
- Maltose <=> D-Glucose. Amylose + n D-Glucose <=> n Maltose (R05196, EC 2.4.1.25). Catalysed by 4-alpha-glucanotransferase: CI960_03120.
- S-Adenosyl-L-homocysteine <=> S-Inosyl-L-homocysteine. S-Adenosyl-L-homocysteine + H2O <=> S-Inosyl-L-homocysteine + Ammonia (R00193, EC 3.5.4.28). Catalysed by 5-methylthioadenosine/S-adenosylhomocysteine deaminase: CI960_09135.

The pathway described above: Metabolic pathways - Parabacteroides sp. CT06
KEGG pathway parc01100
